One subsystem of Model Exported from COBRA Toolbox (hongzhonglu/yeast_GEM_multi_omics_analysis), a genome-scale metabolic model of Saccharomyces cerevisiae S288C: 12 reactions and 11 genes.

1. thiosulfate:cyanide sulfurtranserase
   hydrogen cyanide + thiosulfate ⇌ 2 H+ + sulphite + thiocyanate  (cytoplasm)
   Genes: TUM1 or RDL1 or RDL2
   Note: added after new annotation (PR #142) | MetaNetX ID curated (PR #220) | model.S(606,3687) curated (PR #222)

2. hypotaurine:NAD+ oxidoreductase
   H2O + NAD + hypotaurine → H+ + NADH + taurine  (cytoplasm)

3. FMNH2-dependent alkanesulfonate monooxygenase
   FMNH2 + oxygen + 2-hydroxyethane-1-sulfonate → FMN + glycolaldehyde + 2 H+ + H2O + sulphite  (cytoplasm)

4. sulfite reductase (NADPH2)
   4 H+ + 3 NADPH + sulphite → 3 H2O + hydrogen sulfide + 3 NADP(+)  (cytoplasm)
   Genes: MET10 and MET5
   Note: model.S(601,786) curated (PR #222)

5. Hydrogen sulfide oxidation
   hydrogen sulfide + 2 oxygen → H+ + sulphate  (cytoplasm)
   Note: added after the Biolog update (PR #149); general sulfur metabolism_S Source

6. sulfate adenylyltransferase (ADP)
   ADP + H+ + sulphate → 5'-adenylyl sulfate + phosphate  (cytoplasm)
   Genes: APA1

7. adenylyl-sulfate kinase
   5'-adenylyl sulfate + ATP → 3'-phospho-5'-adenylyl sulfate + ADP + H+  (cytoplasm)
   Genes: MET14

8. phosphoadenylyl-sulfate reductase (thioredoxin)
   3'-phospho-5'-adenylyl sulfate + TRX1 → adenosine 3',5'-bismonophosphate + H+ + sulphite + TRX1 disulphide  (cytoplasm)
   Genes: (TRX2 and MET16) or (TRX1 and MET16)
   Note: model.S(601,680) curated (PR #222)

9. 3',5'-bisphosphate nucleotidase
   adenosine 3',5'-bismonophosphate + H2O → AMP + phosphate  (cytoplasm)
   Genes: MET22

10. 3-mercaptopyruvate sulfurtransferase
   TRX1 + 3-mercaptopyruvate ⇌ hydrogen sulfide + pyruvate + TRX1 disulphide  (cytoplasm)
   Genes: TUM1
   Note: Sulfur volatiles curation (PR #296)

11. trithionate thiosulfohydrolase
   H2O + trithionate ⇌ sulphate + thiosulfate  (cytoplasm)
   Note: Sulfur volatiles curation (PR #296)

12. L-cysteine:2-oxoglutarate aminotransferase
   2-oxoglutarate + L-cysteine ⇌ L-glutamate + 3-mercaptopyruvate  (cytoplasm)
   Note: Sulfur volatiles curation (PR #296)

Genes: MET22, MET14, TRX2, MET16, TRX1, APA1, MET10, MET5, TUM1, RDL1, RDL2

Subsystem: Sulfur metabolism